iMR539_curated (GabYvonDurocher/etcGEMs): Methionine Salvage
Organism: an organism or community that the file does not name
4 reactions and 4 genes.

- H+ + Phosphate + 5-Methylthioadenosine <=> Adenine + methylthioribose-1-phosphate in the cytosol. 5'-Methylthioadenosine:orthophosphate (EC 2.4.2.28), encoded by MMP0185.
- methylthioribose-1-phosphate <=> methylthioribulose-1-phosphate in the cytosol. 5-Methylthio-5-deoxy-D-ribose-1-phosphate ketol-isomerase (EC 5.3.1.23), encoded by MMP1618.
- methylthioribulose-1-phosphate => H2O + 2,3-diketo5-methylthio-1-phosphopentane in the cytosol. S-Methyl-5-thio-D-ribulose-1-phosphate hydro-lyase (EC 4.2.1.109), encoded by MMP1187.
- L-Glutamate + 4-methylthio 2-oxobutyrate => L-Methionine + 2-Oxoglutarate in the cytosol. 2-keto-4-methylthiobutyrate transamination (EC 2.6.1.5, 2.6.1.57), encoded by MMP1527.

Genes: MMP0185, MMP1618, MMP1527, MMP1187